883158.3 (emmamglass/ProbioticsAndWomensHealth): Reactions with no subsystem
Organism: Prevotella micans F0438
87 reactions and 69 genes.
The model names genes by KEGG entries, such as rpc:RPC_4017. These are probably homologs, not this organism's own genes.

1. ATP:adenylylsulfate 3'-phosphotransferase, EC 2.7.1.25
   Adenylylselenate + ATP <-> 3'-Phosphoadenylylselenate + ADP + H+  (cytosol)
   Genes: rpc:RPC_4017 or aar:Acear_2132 or nde:NIDE0411 or brad:BF49_4252

2. 3'(2'),5'-BISPHOSPHATE-NUCLEOTIDASE-RXN, EC 3.1.3.7
   Adenosine 3-5-bisphosphate + H2O -> AMP + Phosphate  (cytosol)
   Genes: dat:HRM2_10850 or kst:KSMBR1_2007 or pdn:HMPREF9137_1071

3. N-Acetylmuramoyl-Ala amidohydrolase, EC 3.5.1.28
   N-Acetylmuramoyl-Ala + H2O <-> N-Acetyl-D-muramoate + L-Alanine  (cytosol)
   Genes: pdn:HMPREF9137_2497 or ssah:HSISS4_00855 or lys:LBYS11_15145 or asb:RATSFB_0177 or btn:BTF1_32901

4. Protein biosynthesis
   0.5 L-Alanine + 0.25 L-Arginine + 0.5 L-Asparagine + 0.5 L-Aspartate + 0.05 L-Cysteine + 0.25 L-Glutamine + 0.5 L-Glutamate + 0.5 Glycine + 0.05 L-Histidine + 0.5 L-Isoleucine + 0.5 L-Leucine + 0.5 L-Lysine + 0.25 L-Methionine + 0.5 L-Phenylalanine + 0.25 L-Proline + 0.5 L-Serine + 0.5 L-Threonine + 0.05 L-Tryptophan + 0.25 L-Tyrosine + 0.5 L-Valine + H2O + 20 ATP -> Protein biosynthesis + 20 ADP + 20 Phosphate  (cytosol)

5. Biomass Reaction
   0.4 Protein biosynthesis + 0.15 RNA transcription + 0.05 DNA replication + 0.05 Lipid + 0.2 Cofactor Pool + 20 H2O + 20 ATP -> Biomass + 20 ADP + 20 Phosphate  (cytosol)

6. Udp Glucose Nad 6 Oxidoreductase
   NAD + UDP-glucose + H2O -> NADH + UDPglucuronate + 4 H+  (cytosol)
   Genes: pdn:HMPREF9137_1465

7. Alpha-D-Glucuronate:N-Acetyl-Beta-D-Galactosaminyl-(1->4)-Beta-D-Glucuronosyl-Proteoglycan 3-Beta-Glucuronosyltransferase, EC 2.4.1.226
   N-Acetyl-beta-D-galactosaminyl-(1->4)-beta-D- glucuronosylproteoglycan + UDPglucuronate <-> beta-D-Glucuronosyl-(1->3)-N-acetyl-beta-D-galactosaminyl-(1->4)- beta-D-glucuronosylproteoglycan + UDP  (cytosol)
   Genes: ifl:C1H71_08995 or pmu:PM0775 or this:HZT40_01845

8. 1.3.1.10-RXN, EC 1.3.1.104, 1.3.1.39
   Acyl-[acyl-carrier protein] + NADP <-> trans-2,3-Dehydroacyl-[acyl-carrier protein] + NADPH + H+  (cytosol)
   Genes: pdn:HMPREF9137_0362

9. Alpha-Amylase, Amy3, Putative / 1,4-Alpha-D-Glucan Glucanohydrolase, Putative, EC 3.2.1.1
   Starch <-> Dextrin  (cytosol)
   Genes: gct:GC56T3_2854 or pje:CRM71_05000 or pfus:ADJ77_05555

10. rxn02425
   L-methylmalonyl-CoA + H2O -> Methylmalonate + CoA + H+  (cytosol)
   Genes: spot:G6548_17045

11. R05617_c
   14 Farnesylfarnesylgeraniol + 37 1-4-Dihydroxy-2-naphthoate <-> 27 CO2 + 14 PPi + 135 H+ + 47 2dmmq7  (cytosol)
   Genes: pit:PIN17_A1490

12. UDP-N-acetyl-D-glucosamine:protein-O-beta-N-acetyl-D-glucosaminyl transferase, EC 2.4.1.255
   [Protein]-L-serine + UDP-N-acetylglucosamine <-> [Protein]-3-O-(N-acetyl-D-glucosaminyl)-L-serine + UDP  (cytosol)
   Genes: mana:MAMMFC1_02625

13. Fructokinase, EC 2.7.1.1, 2.7.1.4
   ATP + D-Fructose <-> D-fructose-6-phosphate + ADP + H+  (cytosol)
   Genes: pdn:HMPREF9137_0674

14. Pled, EC 2.7.7.65
   2 GTP <-> cdiGMP + 2 PPi + 2 H+  (cytosol)
   Genes: pcm:AY601_2202 or gsb:GSUB_10625 or tjr:TherJR_1765 or pek:FFJ24_001360

15. Protein N6 Octanoyl Lysine Sulfur Sulfurtransferase
   2 S + Protein N6-(octanoyl)lysine + S-Adenosyl-L-methionine <-> 5'-Deoxyadenosine + Protein N6-(lipoyl)lysine + L-Methionine + H+  (cytosol)
   Genes: pit:PIN17_0297

16. O3-Acetyl-L-serine acetate-lyase (adding hydrogen sulfide), EC 2.5.1.47, 2.5.1.49
   H2S2O3 + O-Acetyl-L-serine + trdrd <-> Acetate + H+ + Sulfite + L-Cysteine + trdox  (cytosol)
   Genes: pfla:Pflav_073950

17. Hydrogen Sulfide Nadp Oxidoreductase
   3 H2O + NADP + H2S <-> NADPH + 5 H+ + Sulfite  (cytosol)
   Genes: rpc:RPC_0660 or asu:Asuc_1687

18. ATP:N-acetyl-D-glucosamine 1-phosphotransferase, EC 2.7.1.162
   N-Acetyl-beta-D-glucosamine + ATP <-> 2-acetamido-2-deoxy-1-O-phosphonato-alpha-D-glucopyranose + ADP + H+  (cytosol)
   Genes: pmz:HMPREF0659_A5818 or ngl:RG1141_CH40130

19. Monocarboxylic acid amide amidohydrolase, EC 3.5.1.4
   Monocarboxylic acid amide + H2O <-> Carboxylic acid + NH3  (cytosol)
   Genes: lagg:B0E33_10030

20. Dihydrolipoamide Dehydrogenase, EC 1.8.1.4
   Dihydrolipoamide + NAD <-> NADH + H+ + Lipoamide  (cytosol)
   Genes: pfus:ADJ77_08390

21. 3-Methyl-2-Oxobutanoate:Lipoamide Oxidoreductase(Decarboxylating And Acceptor-2-Methylpropanoylating), EC 1.2.4.4
   3-Methyl-2-oxobutanoate + Lipoamide + H+ -> S-(2-Methylpropionyl)-dihydrolipoamide + CO2  (cytosol)
   Genes: stq:Spith_2022

22. 2-oxoisovalerate dehydrogenase, putative / 3-methyl-2-oxobutanoate dehydrogenase, putative / branched-chain alpha-keto acid dehydrogenase E1 alpha subunit, putative, EC 1.2.4.4
   2-Oxo-3-methylvalerate + H+ + Lipoamide <-> S-(2-Methylbutanoyl)-dihydrolipoamide + CO2  (cytosol)
   Genes: stq:Spith_2022

23. CTP:tRNA cytidylyltransferase, EC 2.7.7.72
   tRNA with a 3' cytidine + CTP <-> tRNA with a 3' CC + PPi + H+  (cytosol)
   Genes: gfo:GFO_2283

24. ATP:tRNA adenylyltransferase, EC 2.7.7.72
   tRNA with a 3' CC + ATP <-> tRNA with a 3' CCA end + PPi + H+  (cytosol)
   Genes: gfo:GFO_2283

25. (FeFe)-hydrogenase, EC 1.12.7.2, 1.12.99.-
   2 H+ + 2 Reducedferredoxin <-> 2 Oxidizedferredoxin + H2  (cytosol)
   Genes: vai:BU251_04515 or atm:ANT_22050

26. 2-oxoglutarate synthase, EC 1.2.7.3
   CO2 + H+ + Succinyl-CoA + Reducedferredoxin <-> CoA + 2-Oxoglutarate + Oxidizedferredoxin  (cytosol)
   Genes: pdn:HMPREF9137_0543 or pfus:ADJ77_03660 or pfus:ADJ77_03655 or pje:CRM71_08045 or pje:CRM71_05370

27. rxn41598_c, EC 1.18.6.2
   40 H2O + 40 ATP + N2 + 12 Reduced-ferredoxins <-> 40 ADP + 40 Phosphate + 2 NH3 + 26 H+ + 3 H2 + 12 Oxidized-ferredoxins  (cytosol)

28. Os03g0599800 protein, EC 5.4.99.30
   UDP-L-arabinofuranose <-> UDP-L-arabinose  (cytosol)
   Genes: pro:HMPREF0669_00253

29. Melibiose Galactohydrolase (Glc-A)
   H2O + Melibiose <-> Galactose + ALPHA-D-GLUCOSE  (cytosol)
   Genes: pdt:Prede_2024

30. B-Galactosidase, EC 3.2.1.108, 3.2.1.23
   Galactose + D-Glucose -> LACT + H2O  (cytosol)
   Genes: pru:PRU_2769 or bsa:Bacsa_0882 or lrs:PX52LOC_03356 or alus:STSP2_02529 or fgg:FSB75_17425

31. 4-O-beta-D-mannopyranosyl-D-glucopyranose:phosphate alpha-D-mannosyltransferase, EC 2.4.1.281
   D-Mannose1-phosphate + ALPHA-D-GLUCOSE -> (Glc)1 (Man)1 + Phosphate  (cytosol)
   Genes: pdn:HMPREF9137_1951

32. Nicotinate Nucleotide Pyrophosphate Phosphoribosyltransferase Carboxylating
   H+ + 5 PRPP + 3 Quinolinate -> 13 CO + 6 PPi + 3 Nicotinate ribonucleotide  (cytosol)
   Genes: pit:PIN17_A1852

33. Udp-N-Acetyl-D-Galactosamine:D-Glucuronyl-N-Acetyl-1,3-Beta-D-Galactosaminylproteoglycan Beta-1,4-N-Acetylgalactosaminyltransferase, EC 2.4.1.175
   D-Glucuronyl-N-acetyl-1,3-beta-D-galactosaminylproteoglycan + UDP-N-acetyl-D-galactosamine <-> N-Acetyl-beta-D-galactosaminyl-1,4-beta-D-glucuronyl-N-acetyl-1,3- beta-D-galactosaminylproteoglycan + UDP  (cytosol)
   Genes: ifl:C1H71_08995 or pmu:PM0775 or this:HZT40_01845

34. Cytochrome C Oxidase, EC 1.7.2.1, 1.9.3.1
   O2 + 4 H+ + 4 Cytochrome c2+ <-> 2 H2O + 4 Cytochrome c3+  (cytosol)
   Genes: hhy:Halhy_4875

35. 4-(phosphonooxy)threonine:NAD oxidoreductase, EC 1.1.1.262
   NAD + 4-(Phosphonooxy)-threonine -> NADH + CO2 + 3-Amino-2-oxopropyl phosphate  (cytosol)
   Genes: pit:PIN17_A1189 or rhj:HZY79_12550

36. Atp:L-Selenomethione S-Adenosyltransferase, EC 2.5.1.6
   H2O + ATP + Selenomethionine <-> Se-Adenosylselenomethionine + Phosphate + PPi + H+  (cytosol)
   Genes: pdn:HMPREF9137_0431

37. dTDPglucose 4-epimerase, EC 5.1.3.2
   dTDPglucose <-> dTDP-galactose  (cytosol)
   Genes: pje:CRM71_10845 or bvs:BARVI_07710

38. UDP-glucose:ditrans,octacis-undecaprenyl-phosphate glucose phosphotransferase, EC 2.7.8.31
   (2Z,6Z,10Z,14Z,18Z,22Z,26Z,30Z,34E,38E)-3,7,11,15,19,23,27,31,35,39,43-undecamethyltetratetraconta-2,6,10,14,18,22,26,30,34,38,42-undecaen-1-yl phosphate + UDP-glucose <-> alpha-D-Glucopyranosyl-diphospho-ditrans,octacis-undecaprenol + UMP  (cytosol)
   Genes: bbt:BBta_1068 or blag:BLTE_15470

39. NADH:(quinone-acceptor) oxidoreductase, EC 1.6.5.2
   Vitamin K + NADH + H+ <-> Reduced Vitamin K + NAD  (cytosol)
   Genes: bcz:BCE33L3128

40. Cellobiose 2-epimerase, EC 5.1.3.11
   beta-Cellobiose <-> D-Glucosyl-D-mannose  (cytosol)
   Genes: pdn:HMPREF9137_1953

41. tRNA-guanine:queuine tRNA-ribosyltransferase, EC 2.4.2.29
   Base Q + tRNA guanine <-> tRNA queuine + Guanine  (cytosol)
   Genes: pit:PIN17_A1479 or psf:PSE_3210

42. [enzyme]-S-sulfanylcysteine:tRNA-uridine sulfurtransferase(ATP-hydrolysing), EC 2.8.1.4
   tRNA uridine + C15812 + ATP <-> tRNA containing s2U + C15811 + PPi + AMP  (cytosol)
   Genes: bun:Bun01g_20160

43. Purine-Nucleoside:Phosphate Ribosyltransferase, EC 2.4.2.1
   Purine + Ribose 1-phosphate -> Nebularine + Phosphate  (cytosol)
   Genes: pfus:ADJ77_02900

44. Protoporphyrinogen oxidase, EC 1.3.3.4
   3 O2 + 6 H+ + ProtoporphyrinogenIX <-> 6 H2O + Protoporphyrin  (cytosol)

45. protoporphyrinogen oxidase (anaerobic), EC 1.3.3.4
   3 Fumarate + ProtoporphyrinogenIX <-> 3 Succinate + Protoporphyrin  (cytosol)

46. myristoyl-UDP-glucosyltransferase (monoglucosyl)
   1,2-Diacyl-sn-glycerol ditetradecanoyl + UDP-glucose <-> Monoglucosyl-1,2 dimyristoylglycerol + UDP  (cytosol)

47. myristoyl-UDP-glucosyltransferase (diglucosyl)
   UDP-glucose + Monoglucosyl-1,2 dimyristoylglycerol <-> Diglucosyl-1,2 dimyristoylglycerol + UDP  (cytosol)

48. Lipid composition
   0.005 Phosphatidylglycerophosphate ditetradecanoyl + 0.005 Phosphatidylglycerophosphate dihexadecanoyl + 0.005 Phosphatidylglycerol dioctadecanoyl + 0.005 Diglucosyl-1,2 dipalmitoylglycerol + 0.005 Diglucosyl-1,2 dimyristoylglycerol + 0.005 Monoglucosyl-1,2 dipalmitoylglycerol + 0.005 Monoglucosyl-1,2 dimyristoylglycerol -> Lipid  (cytosol)

49. stearoyl-CoA desaturase (n-C18:0CoA -> n-C18:1CoA)
   strcoa + NADPH + O2 + 2 H+ <-> Octadecenoyl-CoA + 2 H2O + NADP  (cytosol)

50. Fatty acid oxidation (double bond on even num. carbon), peroxisomal
   8 H2O + 8 NAD + NADPH + 8 O2 + 8 CoA + Octadecenoyl-CoA <-> 8 NADH + NADP + 9 Acetyl-CoA + 8 H2O2 + 8 H+  (cytosol)

51. Fatty acid oxidation (tetradecanoate)
   6 NADH + PPi + AMP + 7 Acetyl-CoA + 7 H+ + 6 FADH2 -> Myristic acid + 6 H2O + ATP + 6 NAD + 7 CoA + 6 FAD  (cytosol)

52. Phospholipase A1 (phosphatidate, n-C14:0) (periplasm), EC 3.1.1.32
   H2O + 1,2-ditetradecanoyl-sn-glycerol 3-phosphate <-> 2-tetradecanoyl-sn-glycerol 3-phosphate + H+ + Myristic acid  (cytosol)

53. Lysophospholipase L2 (2-acylglycerophosphotidate, n-C14:0), EC 3.1.1.5
   H2O + 2-tetradecanoyl-sn-glycerol 3-phosphate <-> 2 H+ + Glycerol-3-phosphate + Myristic acid  (cytosol)

54. Lysophospholipase L2 (2-acylglycerophosphotidate, n-C16:0), EC 3.1.1.5
   2-hexadecanoyl-sn-glycerol 3-phosphate + H2O <-> 2 H+ + Glycerol-3-phosphate + Palmitate  (cytosol)

55. myristoyl-glycerol-3-phosphate O-acyltransferase, EC 2.3.1.15
   Glycerol-3-phosphate + Myristoyl-CoA <-> CoA + 1-tetradecanoyl-sn-glycerol 3-phosphate  (cytosol)

56. myristoyl-1-acylglycerol-3-phosphate O-acyltransferase, EC 2.3.1.51
   1-tetradecanoyl-sn-glycerol 3-phosphate + H+ + Myristoyl-CoA <-> 1,2-ditetradecanoyl-sn-glycerol 3-phosphate + CoA  (cytosol)

57. CDP-Diacylglycerol pyrophostatase (n-C14:0), EC 3.6.1.26
   CDP-1,2-ditetradecanoylglycerol + H2O <-> CMP + H+ + 1,2-ditetradecanoyl-sn-glycerol 3-phosphate  (cytosol)

58. diacylglycerol kinase (n-C14:0), EC 2.7.1.107
   ATP + 1,2-Diacyl-sn-glycerol ditetradecanoyl <-> ADP + 1,2-ditetradecanoyl-sn-glycerol 3-phosphate  (cytosol)

59. Phosphatidylglycerol synthase (n-C14:0), EC 2.7.8.5
   CDP-1,2-ditetradecanoylglycerol + Glycerol-3-phosphate <-> Phosphatidylglycerophosphate ditetradecanoyl + CMP  (cytosol)

60. Phosphatidylglycerol synthase (n-C18:0), EC 2.7.8.5
   CDP-1,2-dioctadecanoylglycerol + Glycerol-3-phosphate <-> CMP + Phosphatidylglycerophosphate dioctadecanoyl  (cytosol)

61. phosphatidylglycerol phosphate phosphatase (n-C18:0), EC 3.1.3.27
   Phosphatidylglycerophosphate dioctadecanoyl + H2O <-> Phosphatidylglycerol dioctadecanoyl + Phosphate + H+  (cytosol)

62. Phosphatidylglycerol synthase (n-C16:0), EC 2.7.8.5
   CDP-1,2-dihexadecanoylglycerol + Glycerol-3-phosphate <-> Phosphatidylglycerophosphate dihexadecanoyl + CMP  (cytosol)

63. Phospholipase A1 (phosphatidate, n-C16:0) (periplasm), EC 3.1.1.32
   1,2-dihexadecanoyl-sn-glycerol 3-phosphate + H2O <-> H+ + Palmitate + 2-hexadecanoyl-sn-glycerol 3-phosphate  (cytosol)

64. Cofactor Pool
   0.005 Mn2+ + 0.005 Ca2+ + 0.005 Fe2+ + 0.005 K+ + 0.005 BIOT + 0.005 PAN + 0.005 Pyridoxol + 0.005 Folate + 0.005 Nicotinamide + 0.005 ABEE + 0.005 Riboflavin + 0.005 Thiamin + 0.005 Co2+ + 0.005 Mg + 0.005 Na+ + 0.005 Cl- + 0.005 Acetyl-CoA + 0.0005 CoA + 0.0005 FAD + 0.005 NAD + 0.005 NADH + 0.005 NADP + 0.005 NADPH + 0.005 ATP + 0.005 ADP + 0.5 Phosphate + 0.005 PPi + 0.005 GTP + 0.005 GDP -> Cofactor Pool  (cytosol)

65. fatty acid oxidation (double bonds on even num. carbon), peroxisomal
   Tetradecenoyl-CoA + 6 H2O + 6 NAD + NADPH + 6 O2 + 6 CoA <-> 6 NADH + NADP + 7 Acetyl-CoA + 6 H2O2 + 6 H+  (cytosol)

66. FA_Synth
   H2O + 7 ATP + 14 NADPH + 8 Acetyl-CoA + 6 H+ -> 14 NADP + 7 ADP + 7 Phosphate + 8 CoA + Palmitate  (cytosol)

67. Fatty acid oxidation (octadecenoate)
   octadecenoate + 8 H2O + ATP + 8 NAD + 9 CoA + 7 FAD <-> 8 NADH + PPi + AMP + 9 Acetyl-CoA + 9 H+ + 7 FADH2  (cytosol)

68. fatty-acid--CoA ligase (octadecenoate)
   ATP + CoA + octadecenoate <-> PPi + AMP + Octadecenoyl-CoA  (cytosol)

69. DNA replication
   dATP + 0.5 dCTP + TTP + 0.5 dGTP + 4 ATP + H2O -> DNA replication + 4 ADP + 4 Phosphate + PPi  (cytosol)

70. nitrite oxidase
   O2 + 2 Nitrite -> 2 Nitrate + 2 H+  (cytosol)

71. Nitrite:Nitrite Oxidoreductase, EC 1.7.6.1
   3 Nitrite <-> H2O + H+ + Nitrate + 2 NO  (cytosol)

72. rxn40643_c, EC 1.14.14.47
   4 O2 + 2 L-Arginine + 4 H+ + 3 Reduced-flavodoxins <-> 4 H2O + 2 Citrulline + 2 NO + 3 Oxidized-flavodoxins  (cytosol)

73. UTP:Sedoheptulose 7-phosphate 1-phosphotransferase, EC 2.7.1.11
   UTP + Sedoheptulose7-phosphate <-> UDP + H+ + Sedoheptulose 1,7-bisphosphate  (cytosol)

74. Methylenetetrahydrofolate Reductase 1 (Mthfr1), EC 1.5.1.20, 1.7.99.5
   5-10-Methylenetetrahydrofolate + FADH2 <-> FAD + 5-Methyltetrahydrofolate  (cytosol)

75. Methenyltetrahydrofolate cyclohydrolase, EC 3.5.4.9
   H2O + 5-Methyltetrahydrofolate -> 4 H+ + 10-Formyltetrahydrofolate  (cytosol)

76. Myristicoyl-CoA desaturase (n-C14:0CoA -> n-C14:1CoA)
   NADPH + O2 + 2 H+ + Myristoyl-CoA <-> 2 H2O + NADP + Tetradecenoyl-CoA  (cytosol)

77. phosphoribosylaminoimidazole carboxylase (ATP-dependent)
   H2O + ATP + CO2 + AIR -> ADP + Phosphate + 2 H+ + 5'-Phosphoribosyl-4-carboxy-5-aminoimidazole  (cytosol)

78. L-Aspartate:ammonia ligase (ADP-forming), EC 6.3.1.4
   ATP + NH3 + L-Aspartate -> L-Asparagine + ADP + Phosphate + H+  (cytosol)

79. Sodium Pump, EC 3.6.3.9, 7.2.2.l
   H2O [extracellular] + ATP [cytosol] + 2 K+ [extracellular] + 3 Na+ [extracellular] <-> ADP [cytosol] + Phosphate [cytosol] + H+ [cytosol] + 2 K+ [cytosol] + 3 Na+ [cytosol]

80. diacylglycerol kinase (n-C16:0), EC 2.7.1.107
   1,2-Diacyl-sn-glycerol dihexadecanoyl + ATP <-> ADP + 1,2-dihexadecanoyl-sn-glycerol 3-phosphate  (cytosol)

81. CDP-Diacylglycerol pyrophostatase (n-C16:0), EC 3.6.1.26
   CDP-1,2-dihexadecanoylglycerol + H2O <-> CMP + H+ + 1,2-dihexadecanoyl-sn-glycerol 3-phosphate  (cytosol)

82. Lumped Isoleucine Synthesis, EC 1.1.1.86, 4.2.1.9
   2-Aceto-2-hydroxybutanoate + NADPH + H+ <-> H2O + NADP + 3MOP  (cytosol)

83. palmitoyl-UDP-glucosyltransferase (monoglucosyl)
   UDP-glucose + 1,2-Diacyl-sn-glycerol dihexadecanoyl <-> UDP + Monoglucosyl-1,2 dipalmitoylglycerol  (cytosol)

84. palmitoyl-UDP-glucosyltransferase (diglucosyl)
   Monoglucosyl-1,2 dipalmitoylglycerol + UDP-glucose <-> Diglucosyl-1,2 dipalmitoylglycerol + UDP  (cytosol)

85. RNA transcription
   0.5 CTP + 0.5 UTP + 2 ATP + 0.5 GTP + H2O -> RNA transcription + 2 ADP + 2 Phosphate + PPi  (cytosol)

86. Cyanoglycoside glucohydrolase, EC 3.2.1.21
   Cyanoglycoside + H2O <-> Cyanohydrin + D-Glucose  (cytosol)
   Genes: poc:NCTC13071_01990

87. UDPglucose:(S)-4-hydroxymandelonitrile beta-D-glucosyltransferase, EC 2.4.1.178, 2.4.1.63, 2.4.1.85
   UDP-glucose + Cyanohydrin <-> Cyanoglycoside + UDP  (cytosol)

Genes: rpc:RPC_4017, aar:Acear_2132, nde:NIDE0411, brad:BF49_4252, dat:HRM2_10850, kst:KSMBR1_2007, pdn:HMPREF9137_1071, pdn:HMPREF9137_2497, ssah:HSISS4_00855, lys:LBYS11_15145, asb:RATSFB_0177, btn:BTF1_32901, pdn:HMPREF9137_1465, pru:PRU_2769, bsa:Bacsa_0882, lrs:PX52LOC_03356, alus:STSP2_02529, fgg:FSB75_17425, pdn:HMPREF9137_0362, gct:GC56T3_2854, pje:CRM71_05000, pfus:ADJ77_05555, spot:G6548_17045, pdn:HMPREF9137_1951, pit:PIN17_A1490, mana:MAMMFC1_02625, pdn:HMPREF9137_0674, pcm:AY601_2202, gsb:GSUB_10625, tjr:TherJR_1765, pek:FFJ24_001360, pit:PIN17_0297, stq:Spith_2022, pfla:Pflav_073950, pmz:HMPREF0659_A5818, ngl:RG1141_CH40130, rpc:RPC_0660, asu:Asuc_1687, lagg:B0E33_10030, pfus:ADJ77_08390, gfo:GFO_2283, vai:BU251_04515, atm:ANT_22050, pdn:HMPREF9137_0543, pfus:ADJ77_03660, pfus:ADJ77_03655, pje:CRM71_08045, pje:CRM71_05370, pro:HMPREF0669_00253, pdt:Prede_2024, pit:PIN17_A1852, ifl:C1H71_08995, pmu:PM0775, this:HZT40_01845, hhy:Halhy_4875, pit:PIN17_A1189, rhj:HZY79_12550, poc:NCTC13071_01990, pdn:HMPREF9137_0431, pje:CRM71_10845, bvs:BARVI_07710, bbt:BBta_1068, blag:BLTE_15470, bcz:BCE33L3128, pdn:HMPREF9137_1953, pit:PIN17_A1479, psf:PSE_3210, bun:Bun01g_20160, pfus:ADJ77_02900